# Aminoacyl-tRNA biosynthesis - Pseudomonas sp. DTU12.3
KEGG pathway psdu00970
Organism: Pseudomonas sp. DTU12.3 (Prokaryotes > Bacteria > other Gammaproteobacteria > Pseudomonas)
Projected from a reference pathway through KEGG orthologs, so not all of it need apply to this organism.
Only part of this genome's gene assignments is listed here.
Class: Genetic Information Processing > Translation

## Reactions
L-Asparaginyl-tRNA(Asn) => L-Aspartyl-tRNA(Asn). L-Asparaginyl-tRNA(Asn) + L-Glutamate + Orthophosphate + ADP <=> L-Aspartyl-tRNA(Asn) + L-Glutamine + ATP + H2O (R04212, EC 6.3.5.6). Catalysed by aspartyl-tRNA(Asn)/glutamyl-tRNA(Gln) amidotransferase subunit B: gatB (C2E19_05665).
Glutaminyl-tRNA => L-Glutamyl-tRNA(Gln). Glutaminyl-tRNA + L-Glutamate + Orthophosphate + ADP <=> L-Glutamyl-tRNA(Gln) + L-Glutamine + ATP + H2O (R03905, EC 6.3.5.7). Catalysed by aspartyl-tRNA(Asn)/glutamyl-tRNA(Gln) amidotransferase subunit B: gatB.
Glycine => Glycyl-tRNA(Gly). ATP + Glycine + tRNA(Gly) <=> AMP + Diphosphate + Glycyl-tRNA(Gly) (R03654, EC 6.1.1.14). Catalysed by glycyl-tRNA synthetase alpha chain: glyQ (C2E19_01105).
L-Lysine => L-Lysyl-tRNA. ATP + L-Lysine + tRNA(Lys) <=> AMP + Diphosphate + L-Lysyl-tRNA (R03658, EC 6.1.1.6). Catalysed by lysyl-tRNA synthetase, class II: lysS (C2E19_06840).
